One subsystem of L_lactis_NZ9000 (DriesClose/Validation-PaRMMoSaHN), a genome-scale metabolic model of an organism or community that the file does not name: 16 reactions and 2 genes.

1. 3-phospho-D-glycerate carboxy-lyase (dimerizing; D-ribulose-1,5-bisphosphate-forming), EC 4.1.1.39
   H2O + CO2 + D-Ribulose 1,5-bisphosphate → 2 H+ + 2 3-Phosphoglycerate  (cytosol)

2. Adenosine:phosphate alpha-D-ribosyltransferase, EC 2.4.2.1
   Phosphate + Adenosine ⇌ Adenine + Ribose 1-phosphate  (cytosol)
   Genes: KDHFCO_08290

3. Deoxyadenosine:orthophosphate ribosyltransferase, EC 2.4.2.1
   Phosphate + Deoxyadenosine ⇌ Adenine + deoxyribose-1-phosphate  (cytosol)
   Genes: KDHFCO_08290

4. Deoxyguanosine:orthophosphate ribosyltransferase, EC 2.4.2.2, 2.4.2.4
   Phosphate + Deoxyguanosine ⇌ Guanine + deoxyribose-1-phosphate  (cytosol)
   Genes: KDHFCO_05560 or KDHFCO_08290

5. guanosine:phosphate alpha-D-ribosyltransferase, EC 2.4.2.1
   Phosphate + Guanosine ⇌ Ribose 1-phosphate + Guanine  (cytosol)
   Genes: KDHFCO_08290

6. inosine:phosphate alpha-D-ribosyltransferase, EC 2.4.2.1
   Phosphate + Inosine ⇌ Ribose 1-phosphate + HYXN  (cytosol)
   Genes: KDHFCO_08290

7. Deoxyinosine:orthophosphate ribosyltransferase, EC 2.4.2.2, 2.4.2.4
   Phosphate + Deoxyinosine ⇌ HYXN + deoxyribose-1-phosphate  (cytosol)
   Genes: KDHFCO_05560 or KDHFCO_08290

8. deoxyuridine:orthophosphate 2-deoxy-D-ribosyltransferase, EC 2.4.2.2, 2.4.2.4
   Phosphate + Deoxyuridine ⇌ Uracil + deoxyribose-1-phosphate  (cytosol)
   Genes: KDHFCO_05560 or KDHFCO_08290

9. Uridine:phosphate alpha-D-ribosyltransferase, EC 2.4.2.2, 2.4.2.3
   Phosphate + Uridine ⇌ Uracil + Ribose 1-phosphate  (cytosol)
   Genes: KDHFCO_05560

10. purine-nucleoside:phosphate ribosyltransferase, EC 2.4.2.1
   Phosphate + Nebularine ⇌ Ribose 1-phosphate + Purine  (cytosol)
   Genes: KDHFCO_08290

11. 5-fluorouridine:phosphate alpha-D-ribosyltransferase, EC 2.4.2.2, 2.4.2.3
   Ribose 1-phosphate + 5-FU ⇌ Phosphate + 5-Fluorouridine  (cytosol)
   Genes: KDHFCO_05560

12. D-ribose-1-phosphate 5-kinase (ADP), EC 2.7.1.212
   ADP + Ribose 1-phosphate → AMP + Ribose 1,5-bisphosphate  (cytosol)

13. N-Ribosylnicotinamide:orthophosphate ribosyltransferase, EC 2.4.2.1
   Phosphate + N-Ribosylnicotinamide → H+ + Ribose 1-phosphate + Nicotinamide  (cytosol)
   Genes: KDHFCO_08290

14. Nicotinate D-ribonucleoside:orthophosphate ribosyltransferase, EC 2.4.2.1
   Phosphate + Nicotinate D-ribonucleoside → H+ + Ribose 1-phosphate + Niacin  (cytosol)
   Genes: KDHFCO_08290

15. Xanthosine:orthophosphate ribosyltransferase, EC 2.4.2.1
   Phosphate + Xanthosine → Ribose 1-phosphate + XAN  (cytosol)
   Genes: KDHFCO_08290

16. D-Ribulose 1,5-bisphosphate oxygenase, EC 4.1.1.39
   D-Ribulose 1,5-bisphosphate + O2 → 2 H+ + 3-Phosphoglycerate + 2-Phosphoglycolate  (cytosol)

Subsystem: nucleoside and nucleotide degradation (archaea)